Pathway: Arabinogalactan biosynthesis - Mycobacterium - Mycobacterium sp. MOTT36Y
KEGG pathway mmm00572
Organism: Mycobacterium sp. MOTT36Y (Prokaryotes > Bacteria > Actinomycetota > Mycobacterium)
Genes are placed on KEGG's reference pathway by orthology. The organism may not use every step.
Class: Metabolism > Glycan biosynthesis and metabolism

[Galactofuranan biosynthesis, decaprenyl phosphate + UDP-GlcNAc (+ dTDP-Rha/UDP-Galf) => GL-5 (module M00888, complete in this genome)]
1) Decaprenol phosphate + UDP-N-acetyl-D-glucosamine => GlcNAc-pyrophosphoryldecaprenol. UDP-N-acetyl-D-glucosamine + Decaprenol phosphate <=> UMP + GlcNAc-pyrophosphoryldecaprenol (R12075, EC 2.7.8.35). Catalysed by UDP-GlcNAc:undecaprenyl-phosphate/decaprenyl-phosphate GlcNAc-1-phosphate transferase: W7S_06595.
2) GlcNAc-pyrophosphoryldecaprenol + dTDP-L-rhamnose => Rhamnosyl-N-acetyl-glucosaminyl-decaprenyl diphosphate. dTDP-L-rhamnose + GlcNAc-pyrophosphoryldecaprenol <=> dTDP + Rhamnosyl-N-acetyl-glucosaminyl-decaprenyl diphosphate (R12077, EC 2.4.1.289). Catalysed by N-acetylglucosaminyl-diphospho-decaprenol L-rhamnosyltransferase: W7S_20410.
3) Rhamnosyl-N-acetyl-glucosaminyl-decaprenyl diphosphate + UDP-alpha-D-galactofuranose => Glycolipid 3. UDP-alpha-D-galactofuranose + Rhamnosyl-N-acetyl-glucosaminyl-decaprenyl diphosphate <=> UDP + Glycolipid 3 (R12078, EC 2.4.1.287). Catalysed by rhamnopyranosyl-N-acetylglucosaminyl-diphospho-decaprenol beta-1,3/1,4-galactofuranosyltransferase: W7S_01190.
4) Glycolipid 3 => Glycolipid 4. UDP-alpha-D-galactofuranose + Glycolipid 3 <=> UDP + Glycolipid 4 (R12079, EC 2.4.1.287). Catalysed by rhamnopyranosyl-N-acetylglucosaminyl-diphospho-decaprenol beta-1,3/1,4-galactofuranosyltransferase: W7S_01190.
5) Glycolipid 4 => Glycolipid 5. UDP-alpha-D-galactofuranose + Glycolipid 4 <=> UDP + Glycolipid 5 (R12080, EC 2.4.1.288). Catalysed by galactofuranosylgalactofuranosylrhamnosyl-N-acetylglucosaminyl-diphospho-decaprenol beta-1,5/1,6-galactofuranosyltransferase: W7S_01055.

[Further reactions]
* AGP + Trehalose monomycolate => mAGP. Trehalose monomycolate + AGP <=> alpha,alpha-Trehalose + mAGP (R13278, EC 2.3.1.-). Catalysed by diacylglycerol O-acyltransferase / trehalose O-mycolyltransferase / mycolyltransferase Ag85: W7S_01075, W7S_12860, W7S_25100.

[Other genes on the map]
* W7S_01130: arabinosyltransferase A [K11385; EC 2.4.2.-]
* W7S_01125: arabinosyltransferase B [K11386; EC 2.4.2.-]
* W7S_01155: putative transmembrane protein [K13686; EC 2.4.2.46]
* W7S_01070: arabinofuranosyltransferase [K13687; EC 2.4.2.-]
* W7S_17000: hypothetical protein [K16647; EC 2.4.2.47]
* W7S_24215: arabinofuranan 3-O-arabinosyltransferase [K16648; EC 2.4.2.-]
* W7S_01205: D-galactosaminyltransferase [K22902]
* W7S_20420: cell wall biosynthesis protein [K27775]

[Modules complete in this genome]
* Galactofuranan biosynthesis, decaprenyl phosphate + UDP-GlcNAc (+ dTDP-Rha/UDP-Galf) => GL-5 (M00888)
